One subsystem of model_tgondii_dss (BioSystemsUM/merlinv4_paper), a genome-scale metabolic model of Toxoplasma gondii ME49: 15 reactions and 19 genes.

1. 2-Phospho-D-glycerate <=> 3-Phospho-D-glycerate, EC 5.4.2.12, 5.4.2.11
   2-Phospho-D-glycerate <-> 3-Phospho-D-glycerate  (inside)
   Genes: PGMII [TGME49_297060]

2. 3-Phospho-D-glycerate + NAD+ <=> 3-Phosphonooxypyruvate + NADH + H+, EC 1.1.1.95
   NAD+ + 3-Phospho-D-glycerate <-> 3-Phosphonooxypyruvate + H+ + NADH  (inside)
   Genes: TGME49_239820

3. O-Phospho-L-serine + 2-Oxoglutarate <=> 3-Phosphonooxypyruvate + L-Glutamate, EC 2.6.1.52
   O-Phospho-L-serine + 2-Oxoglutarate <-> L-Glutamate + 3-Phosphonooxypyruvate  (inside)
   Genes: TGME49_218780

4. ATP + Acetate + CoA <=> AMP + Diphosphate + Acetyl-CoA, EC 6.2.1.1
   Acetate + ATP + CoA <-> Diphosphate + AMP + Acetyl-CoA  (inside)
   Genes: TGME49_266640 or TGME49_232580

5. (S)-Malate + NAD+ <=> Oxaloacetate + NADH + H+, EC 1.1.1.37, 1.1.1.299
   NAD+ + (S)-Malate <-> H+ + NADH + Oxaloacetate  (inside)
   Genes: LDH2 [TGME49_291040] or MDH [TGME49_318430] or LDH1 [TGME49_232350]

6. D-Fructose 1,6-bisphosphate + H2O <=> D-Fructose 6-phosphate + Orthophosphate, EC 3.1.3.11
   H2O + D-Fructose 1,6-bisphosphate <-> D-Fructose 6-phosphate + Orthophosphate  (inside)
   Genes: TGME49_247510 or TGME49_205380

7. Glutathione + Formaldehyde <=> S-(Hydroxymethyl)glutathione, EC 4.4.1.22
   Formaldehyde + Glutathione <-> S-(Hydroxymethyl)glutathione  (inside)

8. S-(Hydroxymethyl)glutathione + NAD+ <=> S-Formylglutathione + NADH + H+, EC 1.1.1.284
   NAD+ + S-(Hydroxymethyl)glutathione <-> H+ + S-Formylglutathione + NADH  (inside)
   Genes: TGME49_311780

9. D-Fructose 1,6-bisphosphate <=> Glycerone phosphate + D-Glyceraldehyde 3-phosphate, EC 4.1.2.13
   D-Fructose 1,6-bisphosphate <-> Glycerone phosphate + D-Glyceraldehyde 3-phosphate  (inside)
   Genes: TGME49_321900 or TGME49_236050 or TGME49_236040

10. D-Glycerate + NAD+ <=> Hydroxypyruvate + NADH + H+, EC 1.1.1.81, 1.1.1.29, 1.1.1.26
   D-Glycerate + NAD+ <-> H+ + NADH + Hydroxypyruvate  (inside)
   Genes: TGME49_214760

11. (2R)-3-Sulfolactate + NAD+ <=> 3-Sulfopyruvate + NADH + H+, EC 1.1.1.37, 1.1.1.337
   (2R)-3-Sulfolactate + NAD+ <-> H+ + NADH + 3-Sulfopyruvate  (inside)
   Genes: MDH [TGME49_318430] or LDH1 [TGME49_232350] or LDH2 [TGME49_291040]

12. 2-Phospho-D-glycerate <=> Phosphoenolpyruvate + H2O, EC 4.2.1.11
   2-Phospho-D-glycerate <-> H2O + Phosphoenolpyruvate  (inside)
   Genes: TGME49_268850 or TGME49_268860

13. O-Phospho-L-serine + H2O <=> L-Serine + Orthophosphate, EC 3.1.3.3
   H2O + O-Phospho-L-serine <-> L-Serine + Orthophosphate  (inside)
   Genes: TGME49_222900

14. L-Serine + 5,6,7,8-Tetrahydromethanopterin <=> 5,10-Methylenetetrahydromethanopterin + Glycine + H2O, EC 2.1.2.1
   5,6,7,8-Tetrahydromethanopterin + L-Serine <-> H2O + Glycine + 5,10-Methylenetetrahydromethanopterin  (inside)
   Genes: TGME49_234190

15. 5,10-Methylenetetrahydrofolate + Glycine + H2O <=> Tetrahydrofolate + L-Serine, EC 2.1.2.1
   H2O + Glycine + 5,10-Methylenetetrahydrofolate <-> L-Serine + Tetrahydrofolate  (inside)
   Genes: TGME49_234190

Subsystem: Methane metabolism